NceranaePA08_1199 (maureencarey/paradigm): Exchange and demand reactions
Organism: an organism or community that the file does not name
134 reactions.

Boundary reactions, cytosol, both ways: lipid.
Boundary reactions, extracellular space, both ways: L-Arabinose; Coprogen; Copper; L-Cysteine; Dodecanoate (n-C12:0); Phosphoethanolamine KDO(2)-lipid (A); Iron (Fe3+); Fe(III)dicitrate; Ferrichrome; Fe-enterobactin; Hydrogen peroxide; Potassium; Maltotriose; Maltotetraose; Sodium; (O16 antigen)x4 core oligosaccharide lipid A; Protoheme C34H30FeN4O4; Tetradecanoate (n-C14:0); Zinc; H+; Aerobactin; Cold adapted KDO(2)-lipid (A); Core oligosaccharide lipid A diphosphate; Fe(III)hydroxamate; Reduced glutathione; Maltohexaose; Maltopentaose; Magnesium; Manganese; Molybdate; Octadecenoate (n-C18:1); Sulfate; Trehalose; KDO(2)-lipid IV(A); H2O; Ergosterol; Hexadecanoate (n-C16:0); Hexadecenoate (n-C16:1); Octadecanoate (n-C18:0); L-Glutamate; Maltose; Zymosterol; D-Glucose; D-Xylose; Thiosulfate; Calcium; L-Arginine; D-Galactose; Fe2+; Cys Gly; Nickel; Phosphatidylethanolamine (18:0/18:2(9Z,12Z)); Phosphatidylethanolamine (18:1(11Z)/18:2(9Z,12Z)); Phosphatidylethanolamine (18:1(11Z)/18:3(5Z,9Z,12Z)); Phosphatidylethanolamine (18:1(9Z)/18:1(9Z)); Phosphatidylethanolamine (18:1(9Z)/18:4(5Z,9Z,12Z,15Z)); Phosphatidylglycerophosphate (1-(11Z)-octadecenoyl,2-hexadecanoyl, 18:1(11Z)/16:0); Cadmium; Decanoate (n-C10:0); (enterobacterial common antigen)x4 core oligosaccharide lipid A; Generic ferrioxamine-Fe-III; Mercury charged 2; Hexanoate (n-C6:0); Core oligosaccharide lipid A; KDO(2)-lipid (A); Octanoate (n-C8:0); Fecosterol; Salmochelin-S2-Fe-III; Salmochelin-S4-Fe-III; 1' Phosphoethanolamin lipidIVa; 1-Phosphatidyl-D-myo-inositol (1-(9Z)-octadecenoyl,2-hexadecanoyl, 18:1(9Z)/16:0); Phosphatidylethanolamine (18:0/18:1(9Z)); Phosphatidylethanolamine (18:1(9Z)/18:2(9Z,12Z)); Phosphatidylglycerol (1-(11Z)-octadecenoyl,2-hexadecanoyl, 18:1(11Z)/16:0); Phosphatidylglycerol (1-(9Z)-octadecenoyl,2-hexadecanoyl, 18:1(9Z)/16:0); Phosphatidylglycerophosphate (1-(9Z)-octadecenoyl,2-hexadecanoyl, 18:1(9Z)/16:0); Ferrichrome C24H38FeN9O11; Oxidized glutathione; Tetradecenoate (n-C14:1); 4-Amino-4-deoxy-L-arabinose modified core oligosaccharide lipid A; Ferric 2,3-dihydroxybenzoylserine; Episterol; Co2+; Phosphatidylethanolamine (18:0/18:3(5Z,9Z,12Z)); Phosphatidylethanolamine (18:0/18:4(5Z,9Z,12Z,15Z)); Phosphatidylethanolamine (18:1(11Z)/18:1(9Z)); Phosphatidylethanolamine (18:1(11Z)/18:4(5Z,9Z,12Z,15Z)); Phosphatidylethanolamine (18:2(9Z,12Z)/18:3(5Z,9Z,12Z)); 1,4-alpha-D-glucan; Lanosterol; 1-Phosphatidyl-D-myo-inositol (1-(11Z)-octadecenoyl,2-hexadecanoyl, 18:1(11Z)/16:0); Phosphatidylethanolamine (18:1(9Z)/18:3(5Z,9Z,12Z)); 1,2-ditetradec-7-enoyl-sn-glycerol 3-phosphate; Periplasmic lipid A binding protein; 1' Phosphoethanolamin lipidIVa; Phosphatidylethanolamine (dihexadecanoyl, n-C16:0); Phosphatidylethanolamine (dihexadec-9enoyl, n-C16:1); Phosphatidylglycerol (didodecanoyl, n-C12:0); Phosphatidylglycerol (ditetradecanoyl, n-C14:0); Phosphatidylglycerol (dioctadec-11-enoyl, n-C18:1); Phosphatidylglycerophosphate (dihexadec-9-enoyl, n-C16:1); Phosphatidylglycerophosphate (dioctadecanoyl, n-C18:0); 1,2-didodecanoyl-sn-glycerol 3-phosphate; 1,2-dihexadec-9-enoyl-sn-glycerol 3-phosphate; 1,2-dioctadecanoyl-sn-glycerol 3-phosphate; 1,2-dioctadec-11-enoyl-sn-glycerol 3-phosphate; Phosphatidylethanolamine (ditetradec-7-enoyl, n-C14:1); Phosphatidylglycerol (dihexadec-9-enoyl, n-C16:1); Phosphatidylethanolamine (didodecanoyl, n-C12:0); Phosphatidylglycerophosphate (dihexadecanoyl, n-C16:0); Phosphatidylethanolamine (dioctadecanoyl, n-C18:0); Phosphatidylglycerophosphate (dioctadec-11-enoyl, n-C18:1); Phosphatidylethanolamine (dioctadec-11-enoyl, n-C18:1); Phosphatidylglycerol (ditetradec-7-enoyl, n-C14:1); Phosphatidylglycerol (dioctadecanoyl, n-C18:0); Phosphatidylglycerophosphate (ditetradecanoyl, n-C14:0); Heptosyl-glucosyl-heptosyl-heptosyl-kdo2-lipidA; Heptosyl-glucosyl-heptosyl-heptosyl-kdo2-lipidA (glucosediamine); 1,2-ditetradecanoyl-sn-glycerol 3-phosphate; 1,2-dihexadecanoyl-sn-glycerol 3-phosphate; Phosphatidylethanolamine (ditetradecanoyl, n-C14:0); Phosphatidylglycerol (dihexadecanoyl, n-C16:0); Phosphatidylglycerophosphate (didodecanoyl, n-C12:0); Phosphatidylglycerophosphate (ditetradec-7-enoyl, n-C14:1); L-Histidine; L-Valine; L-Threonine; L-Leucine; S-Adenosyl-L-methionine; L-Lysine; Adenosine 3',5'-bisphosphate; L-Tryptophan.
Boundary reactions, extracellular, both ways: protein.